# Protein export - Lacticaseibacillus paracasei subsp. paracasei 8700:2
KEGG pathway lpi03060
Organism: Lacticaseibacillus paracasei subsp. paracasei 8700:2 (Prokaryotes > Bacteria > Bacilli > Lacticaseibacillus)
The steps and any description are KEGG's general ones. This genome's genes are matched to them by orthology.
Class: Genetic Information Processing > Folding, sorting and degradation

[Genes]
* LBPG_02393: preprotein translocase subunit SecY [K03076]
* LBPG_02210: preprotein translocase subunit SecE [K03073]
* LBPG_00145: preprotein translocase subunit SecG [K03075]
* LBPG_01253: preprotein translocase subunit YajC [K03210]
* LBPG_02838: preprotein translocase subunit YajC [K03210]
* LBPG_00955: membrane protein chaperone OxaA [K03217]
* LBPG_01533: membrane protein chaperone OxaA [K03217]
* LBPG_00100: preprotein translocase subunit SecA [K03070; EC 7.4.2.8]
* LBPG_00877: signal recognition particle protein Ffh [K03106; EC 3.6.5.4]
* LBPG_00880: signal recognition particle-docking protein FtsY [K03110]
* LBPG_01815: signal peptidase I [K03100; EC 3.4.21.89]
* LBPG_00370: lipoprotein signal peptidase [K03101; EC 3.4.23.36]
